Methylobacillus flagellatus KT SEED model (ModelSEED/ProjectNotebooks): Exchange and demand reactions
Organism: Methylobacillus flagellatus KT
76 reactions.

Boundary reactions, extracellular, both ways: L-Methionine S-oxide; Urea; Thiamin; Na+; met-L-ala-L; H2S2O3; L-Isoleucine; Maltose; Ca2+; H2O; ala-L-glu-L; chromate; gly-asp-L; Gly-Cys; Myristic acid; gly-pro-L; L-Methionine; Sulfate; MOPS; Amylotriose; Gly-Phe; ethanesulfonate; L-Valine; Phosphate; Gly-Tyr; Nitrite; NH3; L-Lysine; D-Methionine; Fe2+; Mn2+; Gly-Met; Mg; ala-L-Thr-L; ocdca; Citrate; Taurine; H+; Zn2+; Arsenite; Gly-Leu; Co2+; Gly-Gln; L-Leucine; Ala-Leu; butanesulfonate; O2; Cu2+; Palmitate; methanesulfonate; Cd2+; Molybdate; Cbl; Hg2+; CO2; Isethionate; Sulfoacetate; L-alanylglycine; Arsenate; K+; L-methionine R-oxide; Ala-His; Spermidine; Cl-; ala-L-asp-L; gly-glu-L; Maltohexaose; gly-asn-L; fe3; Nitrate; Pb; Cys-Gly; L-Cysteate; Ala-Gln; hexanesulfonate.
Boundary reactions, cytosol, both ways: Biomass.